One subsystem of SGB_006 (petemeng/metagenomics-best-practices), a genome-scale metabolic model of an organism or community that the file does not name: 5 reactions and 4 genes.

1. D-ribose-5-phosphate aldose-ketose-isomerase, EC 5.3.1.6
   ribose-5-phosphate <-> D-Ribulose5-phosphate  (cytosol)
   Genes: SGB_006__k141_11662_2 or SGB_006__k141_39600_1

2. D-Ribulose-5-phosphate 3-epimerase, EC 5.1.3.1
   D-Ribulose5-phosphate <-> D-Xylulose5-phosphate  (cytosol)
   Genes: SGB_006__k141_12659_14

3. D-ribose-5-phosphate aldose-ketose-isomerase, EC 5.3.1.6
   alpha-D-Ribose 5-phosphate <-> D-Ribulose5-phosphate  (cytosol)
   Genes: SGB_006__k141_11662_2 or SGB_006__k141_39600_1

4. sedoheptulose-7-phosphate:D-glyceraldehyde-3-phosphate glyceronetransferase, EC 2.2.1.2
   Glyceraldehyde3-phosphate + Sedoheptulose7-phosphate <-> D-fructose-6-phosphate + D-Erythrose4-phosphate  (cytosol)
   Genes: SGB_006__k141_396_5

5. Ribulose Phosphate 3 Epimerase, EC 5.1.3.1
   L-ribulose-5-phosphate <-> L-Xylulose 5-phosphate  (cytosol)
   Genes: SGB_006__k141_12659_14

Subsystem: pentose phosphate pathway (non-oxidative branch)